One subsystem of Muricomes_sp000509105_MODEL (pavan-kumar-s/community_modelling), a genome-scale metabolic model of an organism or community that the file does not name: 9 reactions and 43 genes.
The model file names no subsystems; reactions are grouped by the subsystem or pathway that their identifiers have in BiGG, VMH, KEGG or MetaCyc, so a group may be only a fragment of its pathway.

1. propanoyl-CoA:formate C-propanoyltransferase, EC 2.3.1.54, 2.3.1.-
   CoA + 2-Oxobutyrate ⇌ Formate + Propionyl-CoA  (cytosol)
   Genes: Muricomes_sp000509105.CDS.4233 and Muricomes_sp000509105.CDS.2391 and Muricomes_sp000509105.CDS.3760 and Muricomes_sp000509105.CDS.1250 and Muricomes_sp000509105.CDS.1616 and Muricomes_sp000509105.CDS.740 and Muricomes_sp000509105.CDS.2172 and Muricomes_sp000509105.CDS.2538 and Muricomes_sp000509105.CDS.3956 and Muricomes_sp000509105.CDS.1740 and Muricomes_sp000509105.CDS.219 and Muricomes_sp000509105.CDS.1935 and Muricomes_sp000509105.CDS.3487 and Muricomes_sp000509105.CDS.2173 and Muricomes_sp000509105.CDS.493 and Muricomes_sp000509105.CDS.2072 and Muricomes_sp000509105.CDS.4489 and Muricomes_sp000509105.CDS.97
   Rhea 28057, 28055; KEGG R06987; MetaNetX MNXR102135

2. propanoyl-CoA:phosphate propanoyltransferase, EC 2.3.1.222, 2.3.1.8, 2.3.1.-
   Phosphate + Propionyl-CoA ⇌ CoA + Propionyl phosphate  (cytosol)
   Genes: Muricomes_sp000509105.CDS.3202
   Rhea 28047, 28049; KEGG R00921; MetaNetX MNXR102416

3. glycerone-phosphate phosphate-lyase (methylglyoxal-forming), EC 4.2.3.3
   Glycerone-phosphate → Phosphate + 2-Oxopropanal  (cytosol)
   Genes: Muricomes_sp000509105.CDS.2203 and Muricomes_sp000509105.CDS.2568
   Rhea 17940, 17938; KEGG R01016; MetaNetX MNXR101551

4. aldose reductase (methylglyoxal), EC 1.1.1.-
   NADPH + H+ + 2-Oxopropanal ⇌ NADP + Acetol  (cytosol)
   Genes: Muricomes_sp000509105.CDS.2860 and Muricomes_sp000509105.CDS.4745 and Muricomes_sp000509105.CDS.1240 and Muricomes_sp000509105.CDS.1614 and Muricomes_sp000509105.CDS.4184 and Muricomes_sp000509105.CDS.1711 and Muricomes_sp000509105.CDS.1284 and Muricomes_sp000509105.CDS.1742
   Rhea 27989, 27988; KEGG R02528; MetaNetX MNXR95788

5. Acetoacetyl-CoA:acetate CoA-transferase, EC 2.8.3.-, 2.8.3.8
   Acetate + Acetoacetyl-CoA → Acetyl-CoA + Acetoacetate  (cytosol)
   Genes: Muricomes_sp000509105.CDS.1293 and Muricomes_sp000509105.CDS.1150
   Rhea 27809; KEGG R01359; MetaNetX MNXR95193

6. Propane-1,2-diol hydro-lyase, EC 4.2.1.28
   1,2-Propanediol → H2O + Propanal  (cytosol)
   Genes: Muricomes_sp000509105.CDS.1379 or Muricomes_sp000509105.CDS.1378
   Rhea 14572; KEGG R02376; MetaNetX MNXR107474

7. Propane-1,3-diol:NAD+ 1-oxidoreductase, EC 1.1.1.1, 1.1.1.202
   NADH + H+ + Propanal ⇌ NAD + Optal  (cytosol)
   Genes: Muricomes_sp000509105.CDS.1192 and Muricomes_sp000509105.CDS.1618 and Muricomes_sp000509105.CDS.1608 and Muricomes_sp000509105.CDS.2536 and Muricomes_sp000509105.CDS.4038 and Muricomes_sp000509105.CDS.2984
   Rhea 50707; KEGG R02377; MetaNetX MNXR95727

8. (S)-methylmalonyl-CoA carboxy-lyase (propanoyl-CoA-forming), EC 4.1.1.94, 4.1.1.41, 7.2.4.3
   H+ + D-methylmalonyl-CoA → CO2 + Propionyl-CoA  (cytosol)
   Genes: Muricomes_sp000509105.CDS.2302 or (Muricomes_sp000509105.CDS.2305 and Muricomes_sp000509105.CDS.2301)
   Rhea 21399; KEGG R00923; MetaNetX MNXR101656

9. Propane-1,2-diol:NAD+ oxidoreductase, EC 1.1.1.77
   NAD + 1,2-Propanediol ⇌ NADH + H+ + L-Lactaldehyde  (cytosol)
   Genes: Muricomes_sp000509105.CDS.4545
   KEGG R02257; MetaNetX MNXR107413

Subsystem: Propanoate metabolism